1-Acyl-sn-glycero-3-phosphoglycerol (N-C18:1) metabolism (SMP0682571)

Organism: Chlorobium phaeobacteroides
Category: Metabolite Pathway / Metabolic
Propagated by homology from SMP0653510

Description
The metabolism of 1-Acyl-sn-glycero-3-phosphoethanolamine compounds represents a tightly coordinated sequence of biosynthetic and degradative processes that connect lipid metabolism with central carbon pathways such as glycolysis. The pathway typically begins with the formation of glycerol 3-phosphate, generated through the NADPH-dependent reduction of dihydroxyacetone phosphate (DHAP) by glycerol-3-phosphate dehydrogenase, linking the lipid pathway to glycolytic intermediates. This glycerol 3-phosphate then serves as a foundational scaffold for phospholipid biosynthesis. In the first acylation step, glycerol-3-phosphate acyltransferase transfers an acyl group from a corresponding acyl-CoA (such as lauroyl-, myristoyl-, or palmitoyl-CoA) to the sn-1 position, producing a lysophosphatidic acid (LysoPA) species. A second acyl chain, typically unsaturated, is added at the sn-2 position by 1-acylglycerol-3-phosphate O-acyltransferase, forming a fully acylated phosphatidic acid (PA). This PA is then activated by CDP-diglyceride synthetase using cytidine triphosphate (CTP) to yield CDP-diacylglycerol (CDP-DG), a key intermediate in the biosynthesis of phospholipids. Through the action of phosphatidylserine synthase, L-serine is incorporated to form phosphatidylserine (PS), which is subsequently decarboxylated by phosphatidylserine decarboxylase to produce phosphatidylethanolamine (PE). This PE can then undergo N-acylation of its ethanolamine headgroup, catalyzed by phospholipase A1, which transfers an additional acyl group (often saturated) from an acyl-CoA to form 1-Acyl-sn-glycero-3-phosphoethanolamine (N-acyl-PE). At this point, the N-acyl-PE molecule may function as a membrane-associated signaling or structural lipid. However, it can also be routed back into central metabolism. Glycerophosphoryl diester phosphodiesterase hydrolyzes the compound to yield 1-acyl-sn-glycerol 3-phosphate, ethanolamine, and a proton. The liberated ethanolamine is further catabolized by ethanolamine ammonia-lyase, which converts it into acetaldehyde and ammonia. Acetaldehyde is then oxidized by acetaldehyde dehydrogenase in the presence of NAD⁺ and Coenzyme A to form acetyl-CoA, a core metabolic intermediate that feeds directly into the TCA cycle or glycolysis via the acetyl-CoA.